iPN730 (itsamit/Lachancea-kluyveri): Fructose and mannose metabolism
Organism: an organism or community that the file does not name
7 reactions and 8 genes.
The model file names no subsystems; reactions are grouped by the subsystem or pathway that their identifiers have in BiGG, VMH, KEGG or MetaCyc, so a group may be only a fragment of its pathway.

- D Mannose1 phosphate <=> D mannose 6 phosphate in the cytosol. phosphomannomutase (EC 5.4.2.8), encoded by PCCGCIGL_00761.
- ATP + D fructose 6 phosphate => ADP + D Fructose 2 6 bisphosphate + H plus in the cytosol. 6 phosphofructo 2 kinase (EC 2.7.1.105), encoded by PCCGCIGL_04012 or PCCGCIGL_02463.
- GTP + H plus + D Mannose1 phosphate => GDP_mannose + PPi in the cytosol. mannose 1 phosphate guanylyltransferase (EC 2.7.7.13), encoded by PCCGCIGL_06918.
- D_Glucose + H plus + NADPH => NADP + Sorbitol in the cytosol. D sorbitol reductase (EC 1.1.1.21), encoded by PCCGCIGL_05604.
- NAD + Sorbitol => D_Fructose + H plus + NADH in the cytosol. D sorbitol dehydrogenase D fructose producing (EC 1.1.1.124, 1.1.1.138, 1.1.1.14), encoded by PCCGCIGL_00773.
- D fructose 1 phosphate <=> Glycerone_phosphate + D_Glyceraldehyde in the cytosol. D-Fructose 1-phosphate D-glyceraldehyde-3-phosphate-lyase (EC 4.1.2.13), encoded by PCCGCIGL_03359.
- ATP + D_Mannose => ADP + H plus + D mannose 6 phosphate in the cytosol. hexokinase D mannoseATP (EC 2.7.1.1, 2.7.1.7), encoded by PCCGCIGL_04495.